A KEGG organism pathway
Organism: Lacticaseibacillus rhamnosus Lc 705 (Prokaryotes > Bacteria > Bacilli > Lacticaseibacillus)
Genes are placed on KEGG's reference pathway by orthology. The organism may not use every step.

[Reactions]
  Phosphatidate => CDP-diacylglycerol. CTP + Phosphatidate <=> Diphosphate + CDP-diacylglycerol (R01799, EC 2.7.7.41). Catalysed by phosphatidate cytidylyltransferase: cdsA (LC705_01603).
  1,2-Diacyl-sn-glycerol => Phosphatidate. ATP + 1,2-Diacyl-sn-glycerol <=> ADP + Phosphatidate (R02240, EC 2.7.1.107). Catalysed by diacylglycerol kinase (ATP): yerQ (LC705_01100).
  sn-Glycero-3-phosphocholine => sn-Glycerol 3-phosphate + Choline. sn-Glycero-3-phosphocholine + H2O <=> Choline + sn-Glycerol 3-phosphate (R01030, EC 3.1.4.46). Catalysed by glycerophosphoryl diester phosphodiesterase: LC705_00792, glpQ4 (LC705_01773), glpQ (LC705_02754).
  sn-Glycerol 3-phosphate <=> Glycerone phosphate. sn-Glycerol 3-phosphate + NAD+ <=> Glycerone phosphate + NADH + H+ (R00842, EC 1.1.1.94). Catalysed by glycerol-3-phosphate dehydrogenase (NAD(P)+): gpsA (LC705_00967).
  1-Acyl-sn-glycerol 3-phosphate => Phosphatidate. Phosphatidate + CoA <=> 1-Acyl-sn-glycerol 3-phosphate + Acyl-CoA (R02241, EC 2.3.1.51). Catalysed by 1-acyl-sn-glycerol-3-phosphate acyltransferase: plsC (LC705_01612).
  sn-Glycerol 3-phosphate <=> Glycerone phosphate. sn-Glycerol 3-phosphate + NADP+ <=> Glycerone phosphate + NADPH + H+ (R00844, EC 1.1.1.94). Catalysed by glycerol-3-phosphate dehydrogenase (NAD(P)+): gpsA.
  sn-Glycerol 3-phosphate <=> Glycerone phosphate. sn-Glycerol 3-phosphate + Oxygen <=> Glycerone phosphate + Hydrogen peroxide (R00846, EC 1.1.3.21). Catalysed by alpha-glycerophosphate oxidase: glpD (LC705_00618).
  sn-Glycerol 3-phosphate => 1-Acyl-sn-glycerol 3-phosphate. Acyl phosphate + sn-Glycerol 3-phosphate <=> 1-Acyl-sn-glycerol 3-phosphate + Orthophosphate (R12241, EC 2.3.1.275). Catalysed by acyl phosphate:glycerol-3-phosphate acyltransferase: yneS (LC705_01435).
  sn-Glycero-3-phosphoethanolamine => Ethanolamine + sn-Glycerol 3-phosphate. sn-Glycero-3-phosphoethanolamine + H2O <=> Ethanolamine + sn-Glycerol 3-phosphate (R01470, EC 3.1.4.46). Catalysed by glycerophosphoryl diester phosphodiesterase: LC705_00792, glpQ4, glpQ.
  CDP-diacylglycerol => Phosphatidylglycerophosphate. CDP-diacylglycerol + sn-Glycerol 3-phosphate <=> CMP + Phosphatidylglycerophosphate (R01801, EC 2.7.8.5). Catalysed by CDP-diacylglycerol---glycerol-3-phosphate 3-phosphatidyltransferase: pgsA (LC705_00936).
  Phosphatidylglycerophosphate => Phosphatidylglycerol. Phosphatidylglycerophosphate + H2O <=> Phosphatidylglycerol + Orthophosphate (R02029, EC 3.1.3.27). Catalysed by phosphatidylglycerophosphatase: yqeG (LC705_01719).
  Phosphatidylglycerol => Cardiolipin. 2 Phosphatidylglycerol <=> Cardiolipin + Glycerol (R07390, EC 2.7.8.-). Catalysed by cardiolipin synthase A/B: cls (LC705_01291), cls (LC705_01485).

This pathway is Glycerophospholipid metabolism - Lacticaseibacillus rhamnosus Lc 705.
KEGG pathway lrl00564
Class: Metabolism > Lipid metabolism
